SRR22360842_bin.8 (ParkinsonLab/Chicken_microbiome): peptidoglycan recycling II
Organism: an organism or community that the file does not name
8 reactions and 2 genes.

1. chitobiose N-acetylglucosaminohydrolase (rxn00016_c0), EC 3.2.1.52, 3.2.1.29, 3.2.1.30
   H2O + Chitobiose -> 2 N-Acetyl-D-glucosamine  (cytosol)
   Genes: k141_35188_2_1648 or k141_9380_6049_4145

2. beta-D-Galactosyl-1,4-beta-D-glucosylceramide N-acetylhexosaminohydrolase (rxn02495_c0), EC 3.2.1.52, 3.2.1.29, 3.2.1.30
   H2O + GA2 -> N-Acetyl-D-chondrosamine + LacCer  (cytosol)
   Genes: k141_35188_2_1648 or k141_9380_6049_4145

3. Trihexosylceramide N-acetylhexosaminohydrolase (rxn02922_c0), EC 3.2.1.52, 3.2.1.29, 3.2.1.30
   H2O + Globoside -> N-Acetyl-D-chondrosamine + Trihexosylceramide  (cytosol)
   Genes: k141_35188_2_1648 or k141_9380_6049_4145

4. N-Acetyl-D-galactosaminyl-(N-acetylneuraminyl)-D-galactosyl-D- glucosylceramide N-acetylhexosaminohydrolase (rxn06737_c0), EC 3.2.1.52, 3.2.1.29, 3.2.1.30
   H2O + GM2 -> N-Acetyl-D-chondrosamine + GM3  (cytosol)
   Genes: k141_35188_2_1648 or k141_9380_6049_4145

5. chitobiose N-acetylglucosaminohydrolase (rxn15005_c0), EC 3.2.1.52, 3.2.1.29, 3.2.1.30
   H2O + Chitobiose -> 2 N-Acetyl-beta-D-glucosamine  (cytosol)
   Genes: k141_35188_2_1648 or k141_9380_6049_4145

6. beta-D-Galactosyl-1,4-beta-D-glucosylceramide N-acetylhexosaminohydrolase (rxn15406_c0), EC 3.2.1.52, 3.2.1.29, 3.2.1.30
   H2O + GA2 -> LacCer + N-Acetyl-beta-D-galactosamine  (cytosol)
   Genes: k141_35188_2_1648 or k141_9380_6049_4145

7. Trihexosylceramide N-acetylhexosaminohydrolase (rxn15451_c0), EC 3.2.1.52, 3.2.1.29, 3.2.1.30
   H2O + Globoside -> Trihexosylceramide + N-Acetyl-beta-D-galactosamine  (cytosol)
   Genes: k141_35188_2_1648 or k141_9380_6049_4145

8. N-Acetyl-D-galactosaminyl-(N-acetylneuraminyl)-D-galactosyl-D- glucosylceramide N-acetylhexosaminohydrolase (rxn15478_c0), EC 3.2.1.52, 3.2.1.29, 3.2.1.30
   H2O + GM2 -> GM3 + N-Acetyl-beta-D-galactosamine  (cytosol)
   Genes: k141_35188_2_1648 or k141_9380_6049_4145